Organism: Escherichia coli K-12 MG1655
Source: ECMDB

Reactions of these enzymes among the pathway's metabolites:
1. Dihydroxyacetone phosphate + Hydrogen Ion + NADPH => NADP + Glycerol 3-phosphate; enzyme: Glycerol-3-phosphate dehydrogenase [NAD(P)+] (gpsA)
2. DG(19:1(9Z)/18:1(9Z)/0:0) + Hydrogen Ion + Cytidine triphosphate => Pyrophosphate + CDP-DG(19:1(9Z)/18:1(9Z)); enzyme: Phosphatidate cytidylyltransferase (cdsA)
3. CDP-DG(19:1(9Z)/18:1(9Z)) + Glycerol 3-phosphate => Hydrogen Ion + Cytidine monophosphate + PGP(18:1(9Z)/18:1(9Z)); enzyme: CDP-diacylglycerol--glycerol-3-phosphate 3-phosphatidyltransferase (pgsA)
4. PGP(18:1(9Z)/18:1(9Z)) + Water => Phosphate + PG(18:1(9Z)/18:1(9Z)); enzyme: Phosphatidylglycerophosphatase A (pgpA), Phosphatidylglycerophosphatase B (pgpB)
5. CDP-DG(19:1(9Z)/18:1(9Z)) + L-Serine => PS(17:0/16:0) + Cytidine monophosphate + Hydrogen Ion; enzyme: CDP-diacylglycerol--serine O-phosphatidyltransferase (pssA)

Proteins:
1-acyl-sn-glycerol-3-phosphate acyltransferase (plsC, b3018, P26647); Acyl carrier protein (acpP, b1094, P0A6A8); CDP-diacylglycerol--glycerol-3-phosphate 3-phosphatidyltransferase (pgsA, b1912, P0ABF8); CDP-diacylglycerol--serine O-phosphatidyltransferase (pssA, b2585, P23830); Cardiolipin synthase C (clsC, b1046, P75919); Glycerol-3-phosphate acyltransferase (plsB, b4041, P0A7A7); Glycerol-3-phosphate dehydrogenase [NAD(P)+] (gpsA, b3608, P0A6S7); Phosphatidate cytidylyltransferase (cdsA, b0175, P0ABG1); Phosphatidylglycerophosphatase A (pgpA, b0418, P18200); Phosphatidylglycerophosphatase B (pgpB, b1278, P0A924); Phosphatidylserine decarboxylase proenzyme (psd, b4160, P0A8K1)

Metabolites:
CDP-DG(19:1(9Z)/18:1(9Z)); CL(15:0cyclo/18:1(9Z)/18:1(9Z)/17:0cycw7c); Carbon dioxide; Coenzyme A; Cytidine monophosphate; Cytidine triphosphate; DG(19:1(9Z)/18:1(9Z)/0:0); Dihydroxyacetone phosphate; Ethanolamine; Glycerol 3-phosphate; Hydrogen ion; L-Serine; LPA(18:1(9Z)/0:0); NADP; NADPH; Octadecenoyl-CoA (N-C18:1CoA); PE(15:0/17:0cycw7c); PG(18:1(9Z)/18:1(9Z)); PGP(18:1(9Z)/18:1(9Z)); PS(17:0/16:0); PS(19:iso/18:1(9Z)); Phosphate; Pyrophosphate; Stearoyl-CoA; Water

Pathway: phospholipid biosynthesis CL(15:0cyclo/18:1(9Z)/18:1(9Z)/17:0cycw7c) (PW001176)